A KEGG organism pathway
Organism: Macrosteles quadrilineatus (aster leafhopper) (Eukaryotes > Animals > Insects > other Insecta) (part 9 of 10)
Derived from the reference map by orthology, which does not show that the pathway is active here.

Further reactions:
  Phosphatidylethanolamine <=> Phosphatidate. Phosphatidylethanolamine + H2O <=> Ethanolamine + Phosphatidate (R02051, EC 3.1.4.4). Catalysed by phospholipase D1/2: 128989710, 128990507; phospholipase D3/4: 128999978, 129005022.
  CDP-diacylglycerol <=> Phosphatidylglycerophosphate. CDP-diacylglycerol + sn-Glycerol 3-phosphate <=> CMP + Phosphatidylglycerophosphate (R01801, EC 2.7.8.5). Catalysed by CDP-diacylglycerol---glycerol-3-phosphate 3-phosphatidyltransferase: PGS1 (129004171), 129004381.
  CDP-diacylglycerol + Phosphatidylglycerol <=> Cardiolipin. Phosphatidylglycerol + CDP-diacylglycerol <=> Cardiolipin + CMP (R02030, EC 2.7.8.41). Catalysed by cardiolipin synthase (CMP-forming): 128983112, 129003602.
  D-Glucose 6-phosphate <=> D-Glucose. ATP + D-Glucose <=> ADP + D-Glucose 6-phosphate (R00299, EC 2.7.1.1). Catalysed by hexokinase: 128986421, 128986504, Hex-A, 128987656, 128987688.
  D-Glucose 6-phosphate <=> D-Glucose. D-Glucose 6-phosphate + H2O <=> D-Glucose + Orthophosphate (R00303, EC 3.1.3.9). Catalysed by glucose-6-phosphatase: G6P.
  D-Glucose 6-phosphate <=> D-Fructose 6-phosphate (R00771, EC 5.3.1.9). Catalysed by glucose-6-phosphate isomerase: 128996044, 129004726.
  D-Glucose 6-phosphate <=> 1D-myo-Inositol 3-phosphate (R07324, EC 5.5.1.4). Catalysed by myo-inositol-1-phosphate synthase: Inos (128991031).
  Lactosylceramide <=> Glucosylceramide. Lactosylceramide + H2O <=> Glucosylceramide + D-Galactose (R03355, EC 3.2.1.23). Catalysed by beta-galactosidase: 128991790, 128991871, 128992191.
  Lactosylceramide <=> Lactosylceramide sulfate. 3'-Phosphoadenylyl sulfate + Lactosylceramide <=> Adenosine 3',5'-bisphosphate + Lactosylceramide sulfate (R12960, EC 2.8.2.11). Catalysed by galactosylceramide sulfotransferase: 128982165.
  Lactosylceramide sulfate <=> Gangliotriaosylceramide-II3 sulfate. Gangliotriaosylceramide-II3 sulfate + H2O <=> Lactosylceramide sulfate + N-Acetyl-D-galactosamine (R12963, EC 3.2.1.52). Catalysed by hexosaminidase: 128982929, 128986714, 128987409, Hexo2.
  Glutathione <=> Cys-Gly. Glutathione + H2O <=> Cys-Gly + L-Glutamate (R00494, EC 3.4.19.13). Catalysed by gamma-glutamyltranspeptidase / glutathione hydrolase / leukotriene-C4 hydrolase: 128986503, 128989428, 128990483, 128992775, 128992780, 128992789, 128992799, 128992821, 128994329, 128994335, 128994340, 128994345.
  Cys-Gly <=> Glycine + L-Cysteine. Cys-Gly + H2O <=> L-Cysteine + Glycine (R00899, EC 3.4.11.1, 3.4.11.2). Catalysed by leucyl aminopeptidase: Dip-B (128983424), 128983444, 128984732; aminopeptidase N: superdeath (128997842), 128997999, 128998303, 128998737; cytosol aminopeptidase: 128986571, 128993860, 128995460, 128995549, 128999559.
  Glutathione <=> (5-L-Glutamyl)-L-amino acid. Glutathione + L-Amino acid <=> Cys-Gly + (5-L-Glutamyl)-L-amino acid (R01262, EC 2.3.2.2). Catalysed by gamma-glutamyltranspeptidase / glutathione hydrolase / leukotriene-C4 hydrolase: 128986503, 128989428, 128990483, 128992775, 128992780, 128992789, 128992799, 128992821, 128994329, 128994335, 128994340, 128994345.
  (5-L-Glutamyl)-L-amino acid <=> 5-Oxoproline. (5-L-Glutamyl)-L-amino acid <=> 5-Oxoproline + L-Amino acid (R03749, EC 4.3.2.9). Catalysed by gamma-glutamylcyclotransferase: 128996831.
  Glutathione <=> R-S-Glutathione. RX + Glutathione <=> Halide + R-S-Glutathione (R03522, EC 2.5.1.18). Catalysed by glutathione S-transferase: 128983367, 128986179, 128986427, 128987371, 128988775, 128989890, 128990177, 128994240, 128994362, 128994364, 128995269, 128998877, 128999333, 128999352, 128999671, 129001873, 129002457, 129002772, 129003460, 129005387, 129005388; prostaglandin-H2 D-isomerase / glutathione transferase: 128983216, 128985630, 128986711, 129001771, 129001954, 129002192.
  R-S-Glutathione <=> R-S-Cysteinylglycine. R-S-Glutathione + H2O <=> R-S-Cysteinylglycine + L-Glutamate (R03916, EC 2.3.2.2). Catalysed by gamma-glutamyltranspeptidase / glutathione hydrolase / leukotriene-C4 hydrolase: 128986503, 128989428, 128990483, 128992775, 128992780, 128992789, 128992799, 128992821, 128994329, 128994335, 128994340, 128994345.
  R-S-Cysteinylglycine <=> S-Substituted L-cysteine. R-S-Cysteinylglycine + H2O <=> S-Substituted L-cysteine + Glycine (R04951, EC 3.4.11.1, 3.4.11.2). Catalysed by leucyl aminopeptidase: Dip-B, 128983444, 128984732; aminopeptidase N: superdeath, 128997999, 128998303, 128998737; cytosol aminopeptidase: 128986571, 128993860, 128995460, 128995549, 128999559.
  Glutathione <=> 5-Oxoproline + Cys-Gly. Glutathione <=> Cys-Gly + 5-Oxoproline (R11861, EC 4.3.2.7). Catalysed by glutathione-specific gamma-glutamylcyclotransferase: 128992381, 128992417, 128992552.
  Glutathione disulfide <=> Glutathione. Hydrogen peroxide + 2 Glutathione <=> Glutathione disulfide + 2 H2O (R00274, EC 1.11.1.9). Catalysed by glutathione peroxidase: 128996334, 128996335, 129004363.
  Glutathione disulfide <=> Glutathione. Insulin + 2 Glutathione <=> Reduced insulin + Glutathione disulfide (R02824, EC 1.8.4.2). Catalysed by protein-disulfide reductase (glutathione): 128997006, 129005719.
  Glutathione disulfide <=> Glutathione. Protein dithiol + Glutathione disulfide <=> Protein disulfide + 2 Glutathione (R03915, EC 1.8.4.2). Catalysed by protein-disulfide reductase (glutathione): 128997006, 129005719.
  Glutathione disulfide <=> Glutathione. 2 Glutathione + ROOH <=> Glutathione disulfide + H2O + ROH (R12578, EC 1.11.1.27). Catalysed by peroxiredoxin 6: Prx6a.
  Paragloboside <=> IV4Gala-nLc4-Cer. UDP-D-galactose + Paragloboside <=> UDP + IV4Gala-nLc4-Cer (R11375, EC 2.4.1.228). Catalysed by lactosylceramide 4-alpha-galactosyltransferase: 128992328, 128993014, 128993375, 128993566, 128999231.
  Dolichyl diphosphate <=> Dolichyl phosphate. Dolichyl diphosphate + H2O <=> Dolichyl phosphate + Orthophosphate (R01004, EC 3.6.1.43). Catalysed by dolichyldiphosphatase: 129000227, 129000919.
  Peptide <=> L-Proline. Peptide + H2O <=> L-Proline + Peptide (R00135, EC 3.4.11.5). Catalysed by cytosol aminopeptidase: 128986571, 128993860, 128995460, 128995549, 128999559.
  Pyridoxal <=> Pyridoxal phosphate. Pyridoxal phosphate + H2O <=> Pyridoxal + Orthophosphate (R00173, EC 3.1.3.74). Catalysed by pyridoxal phosphate phosphatase PHOSPHO2: 129005323, 129005920.
  4-Hydroxy-2-oxoglutarate <=> Glyoxylate. 4-Hydroxy-2-oxoglutarate <=> Pyruvate + Glyoxylate (R00470, EC 4.1.3.16). Catalysed by 4-hydroxy-2-oxoglutarate aldolase: 128987472, 128998301, 129004190.
  L-Asparagine <=> L-Aspartate. L-Asparagine + H2O <=> L-Aspartate + Ammonia (R00485, EC 3.5.1.1). Catalysed by L-asparaginase / beta-aspartyl-peptidase: 128985889, 129003262.
  L-Asparagine <=> L-Aspartate. ATP + L-Aspartate + L-Glutamine + H2O <=> AMP + Diphosphate + L-Asparagine + L-Glutamate (R00578, EC 6.3.5.4). Catalysed by asparagine synthase (glutamine-hydrolysing): 128991886, 128992513.
  IDP <=> IMP. IDP + H2O <=> IMP + Orthophosphate (R00961, EC 3.6.1.6, 3.6.1.64). Catalysed by ectonucleoside triphosphate diphosphohydrolase 5/6: NTPase; soluble calcium-activated nucleotidase 1: 128999733, 129001537; U8 snoRNA-decapping enzyme: 129002965, 129002981.
  ITP <=> IDP. ATP + IDP <=> ADP + ITP (R00722, EC 2.7.4.6). Catalysed by nucleoside-diphosphate kinase: nmdyn-D7, 128989867, 128990353, awd.
  Ethanol <=> Acetaldehyde. Ethanol + NADP+ <=> Acetaldehyde + NADPH + H+ (R00746, EC 1.1.1.2). Catalysed by alcohol dehydrogenase (NADP+): 128982188, 128982808, 128984276, 129005625.
  Ethanol <=> Acetaldehyde. Ethanol + NAD+ <=> Acetaldehyde + NADH + H+ (R00754, EC 1.1.1.1). Catalysed by S-(hydroxymethyl)glutathione dehydrogenase / alcohol dehydrogenase: Fdh.
  D-Sorbitol <=> D-Fructose. D-Sorbitol + NAD+ <=> D-Fructose + NADH + H+ (R00875, EC 1.1.1.14). Catalysed by L-iditol 2-dehydrogenase: 129002430.
  P1,P4-Bis(5'-uridyl) tetraphosphate <=> UTP. P1,P4-Bis(5'-uridyl) tetraphosphate + H2O <=> UTP + UMP (R00969, EC 3.6.1.17). Catalysed by bis(5'-nucleosidyl)-tetraphosphatase: 128992322, 128992529, 129004009.
  Dolichyl phosphate D-mannose <=> GDP-mannose + Dolichyl phosphate. GDP-mannose + Dolichyl phosphate <=> GDP + Dolichyl phosphate D-mannose (R01009, EC 2.4.1.83). Catalysed by dolichol-phosphate mannosyltransferase: Dpm1 (128994054); dolichol-phosphate mannosyltransferase subunit 3: 128995384, 129004910.
  D-Ribose <=> D-Ribose 5-phosphate. ATP + D-Ribose <=> ADP + D-Ribose 5-phosphate (R01051, EC 2.7.1.15). Catalysed by ribokinase: 128985708.
  ADP-ribose <=> D-Ribose 5-phosphate. ADP-ribose + H2O <=> AMP + D-Ribose 5-phosphate (R01054, EC 3.6.1.13). Catalysed by ADP-ribose diphosphatase: 128996787, 128997405.
  Histamine <=> L-Histidine. L-Histidine <=> Histamine + CO2 (R01167, EC 4.1.1.22). Catalysed by histidine decarboxylase: Hdc (128997739).
  P1,P4-Bis(5'-guanosyl) tetraphosphate <=> GTP. P1,P4-Bis(5'-guanosyl) tetraphosphate + H2O <=> GTP + GMP (R01232, EC 3.6.1.17). Catalysed by bis(5'-nucleosidyl)-tetraphosphatase: 128992322, 128992529, 129004009.
  Acyl-[acyl-carrier protein] <=> trans-2,3-Dehydroacyl-[acyl-carrier protein]. Acyl-[acyl-carrier protein] + NADP+ <=> trans-2,3-Dehydroacyl-[acyl-carrier protein] + NADPH + H+ (R01404, EC 1.3.1.-). Catalysed by fatty acid synthase, animal type: 128997761, 128997794, 128998038, 129002846, 129003878; mitochondrial enoyl-[acyl-carrier protein] reductase / trans-2-enoyl-CoA reductase: 128990210, 128990268, 129005947.
  D-Xylose <=> D-Xylonolactone. D-Xylose + NADP+ <=> D-Xylonolactone + NADPH + H+ (R01430, EC 1.1.1.179). Catalysed by dihydrodiol dehydrogenase / D-xylose 1-dehydrogenase (NADP): 128993335, 128993485.
  D-Xylose <=> Xylitol. Xylitol + NADP+ <=> D-Xylose + NADPH + H+ (R01431, EC 1.1.1.21). Catalysed by aldehyde reductase: 128982643, 128986115, 128986130, 128995240, 128995774.
  D-Xylose <=> D-Xylulose (R01432, EC 5.3.1.5). Catalysed by xylose isomerase: 129002254, 129004516.
  Cob(I)alamin <=> Cobamide coenzyme. ATP + Cob(I)alamin <=> Triphosphate + Cobamide coenzyme (R01492, EC 2.5.1.17). Catalysed by cob(I)alamin adenosyltransferase: 128986650, 129004930.
  Deoxycytidine <=> dCMP. dCMP + H2O <=> Deoxycytidine + Orthophosphate (R01664, EC 3.1.3.5, 3.1.3.89). Catalysed by 5'-nucleotidase: Nt5b, 128993810; 5'-deoxynucleotidase: 128989742, 128990289; 5'-nucleotidase: 128985088, 128986174, 128986176, 128986922, 128989028, 128989952, 128991980, 128993178.
  Pyridoxal <=> Pyridoxamine. Pyridoxamine + H2O + Oxygen <=> Pyridoxal + Ammonia + Hydrogen peroxide (R01710, EC 1.4.3.5). Catalysed by pyridoxamine 5'-phosphate oxidase: 128990229, 128999066, 129002744, 129004048.
  Pyridoxal <=> Pyridoxine. Pyridoxine + Oxygen <=> Pyridoxal + Hydrogen peroxide (R01711, EC 1.4.3.5). Catalysed by pyridoxamine 5'-phosphate oxidase: 128990229, 128999066, 129002744, 129004048.
  (R)-S-Lactoylglutathione <=> (R)-Lactate. (R)-S-Lactoylglutathione + H2O <=> Glutathione + (R)-Lactate (R01736, EC 3.1.2.6). Catalysed by hydroxyacylglutathione hydrolase: 128999473, tzn (128999871), 129001430, 129005041.
  D-Sorbitol <=> alpha-D-Glucose. D-Sorbitol + NADP+ <=> alpha-D-Glucose + NADPH + H+ (R01787, EC 1.1.1.21). Catalysed by aldehyde reductase: 128982643, 128986115, 128986130, 128995240, 128995774.
  Sedoheptulose <=> Sedoheptulose 7-phosphate. ATP + Sedoheptulose <=> ADP + Sedoheptulose 7-phosphate (R01844, EC 2.7.1.14). Catalysed by sedoheptulokinase: 128987433, 129004932.
  D-Glucosamine <=> D-Glucosamine 6-phosphate. ATP + D-Glucosamine <=> ADP + D-Glucosamine 6-phosphate (R01961, EC 2.7.1.1). Catalysed by hexokinase: 128986421, 128986504, Hex-A, 128987656, 128987688.
  Imidazole-4-acetaldehyde <=> Imidazole-4-acetate. Imidazole-4-acetaldehyde + NAD+ + H2O <=> Imidazole-4-acetate + NADH + H+ (R04065, EC 1.2.1.3). Catalysed by aldehyde dehydrogenase (NAD+): Aldh, 128983246; aldehyde dehydrogenase family 7 member A1: Aldh7A1.
  Methylimidazole acetaldehyde <=> Methylimidazoleacetic acid. Methylimidazole acetaldehyde + NAD+ + H2O <=> Methylimidazoleacetic acid + NADH + H+ (R04996, EC 1.2.1.5). Catalysed by aldehyde dehydrogenase (NAD(P)+): 128996404, 128996480.
  5alpha-Pregnane-3,20-dione <=> Progesterone. 5alpha-Pregnane-3,20-dione + NADP+ <=> Progesterone + NADPH + H+ (R02208, EC 1.3.1.22). Catalysed by 3-oxo-5-alpha-steroid 4-dehydrogenase 3 / polyprenol reductase: 128990991.
  Arachidonate <=> Phosphatidylcholine. Phosphatidylcholine + H2O <=> 1-Acyl-sn-glycero-3-phosphocholine + Arachidonate (R01317, EC 3.1.1.4). Catalysed by secretory phospholipase A2: 128981891, 128981907, GXIVsPLA2, 128998699; calcium-independent phospholipase A2: 129002129, 129004329.
  Arachidonate <=> 11,12-EET. Arachidonate + Oxygen + NADPH + H+ <=> 11,12-EET + NADP+ + H2O (R07050, EC 1.14.14.1, 1.14.14.-). Catalysed by long-chain fatty acid omega-monooxygenase: 129002320.
  Prostaglandin D2 <=> Prostaglandin H2. Prostaglandin H2 <=> Prostaglandin D2 (R02266, EC 5.3.99.2). Catalysed by prostaglandin-H2 D-isomerase / glutathione transferase: 128983216, 128985630, 128986711, 129001771, 129001954, 129002192.
  Nicotinamide-beta-riboside <=> Nicotinamide. Nicotinamide-beta-riboside + Orthophosphate <=> Nicotinamide + alpha-D-Ribose 1-phosphate (R02294, EC 2.4.2.1). Catalysed by purine-nucleoside phosphorylase: 129003168, 129003857.
  Nicotinamide-beta-riboside <=> Nicotinamide D-ribonucleotide. Nicotinamide D-ribonucleotide + H2O <=> Nicotinamide-beta-riboside + Orthophosphate (R02323, EC 3.1.3.5). Catalysed by 5'-nucleotidase: Nt5b, 128993810; 5'-nucleotidase: 128985088, 128986174, 128986176, 128986922, 128989028, 128989952, 128991980, 128993178.
  Nicotinamide D-ribonucleotide <=> NAD+. ATP + Nicotinamide D-ribonucleotide <=> Diphosphate + NAD+ (R00137, EC 2.7.7.1, 2.7.7.18). Catalysed by nicotinamide mononucleotide adenylyltransferase: 128983621, 129005290.
  Nicotinamide-beta-riboside <=> Nicotinamide D-ribonucleotide. ATP + Nicotinamide-beta-riboside <=> ADP + Nicotinamide D-ribonucleotide (R02324, EC 2.7.1.22). Catalysed by nicotinamide/nicotinate riboside kinase: 129002216, 129002347, 129002626, 129002776.
  Bilirubin <=> Bilirubin beta-diglucuronide. 2 UDP-glucuronate + Bilirubin <=> 2 UDP + Bilirubin beta-diglucuronide (R02389, EC 2.4.1.17). Catalysed by glucuronosyltransferase: 128981914, 128983963, 128985193, 128986467, 128987324, 128992157, 128992253, 128992853, 128996169, 128996375, 128996435, 128996463, 128996762, 128997117, 128998961, 128998981, 128999378, 128999432, 128999654, 128999655, 128999814, 128999816, 128999964, 129002100, 129002589, 129003329.
  Bilirubin <=> Biliverdin. Bilirubin + NAD+ <=> Biliverdin + NADH + H+ (R02391, EC 1.3.1.24). Catalysed by biliverdin reductase / flavin reductase: 129006004.
  Bilirubin <=> Biliverdin. Bilirubin + NADP+ <=> Biliverdin + NADPH + H+ (R02393, EC 1.3.1.24). Catalysed by biliverdin reductase / flavin reductase: 129006004.
  Cysteamine <=> Hypotaurine. Cysteamine + Oxygen <=> Hypotaurine (R02467, EC 1.13.11.19). Catalysed by cysteamine dioxygenase: 128986784.
  Deoxycytidine <=> Deoxyuridine. Deoxycytidine + H2O <=> Deoxyuridine + Ammonia (R02485, EC 3.5.4.5). Catalysed by cytidine deaminase: 128998674.
  Deoxyuridine <=> dUMP. ATP + Deoxyuridine <=> ADP + dUMP (R02099, EC 2.7.1.21). Catalysed by thymidine kinase: 128983268, 128990993, 128996654, 128997144.
  Deoxyuridine <=> dUMP. dUMP + H2O <=> Deoxyuridine + Orthophosphate (R02102, EC 3.1.3.5, 3.1.3.89). Catalysed by 5'-nucleotidase: Nt5b, 128993810; 5'-deoxynucleotidase: 128989742, 128990289; 5'-nucleotidase: 128985088, 128986174, 128986176, 128986922, 128989028, 128989952, 128991980, 128993178.
  Deoxyuridine <=> Uracil. Deoxyuridine + Orthophosphate <=> Uracil + 2-Deoxy-D-ribose 1-phosphate (R02484, EC 2.4.2.3, 2.4.2.4, 2.4.2.1). Catalysed by uridine phosphorylase: 128998155; thymidine phosphorylase: 128987814, 128988111; purine-nucleoside phosphorylase: 129003168, 129003857.
  Cinnamoyl-CoA <=> trans-Cinnamate. ATP + trans-Cinnamate + CoA <=> AMP + Diphosphate + Cinnamoyl-CoA (R02255, EC 6.2.1.12). Catalysed by 4-coumarate--CoA ligase: 128987076, 128991811, 128992909, 128998453, 129002789, 129002790, 129004406, 129004407.
  (R)-Lactaldehyde <=> Methylglyoxal. (R)-Lactaldehyde + NAD+ <=> Methylglyoxal + NADH + H+ (R02527, EC 1.1.1.79). Catalysed by glyoxylate/hydroxypyruvate reductase: 128989652.
  (R)-S-Lactoylglutathione <=> Methylglyoxal. (R)-S-Lactoylglutathione <=> Glutathione + Methylglyoxal (R02530, EC 4.4.1.5). Catalysed by lactoylglutathione lyase: 128999808, 129000679.
  Prostaglandin F2alpha <=> Prostaglandin E2. Prostaglandin F2alpha + NADP+ <=> Prostaglandin E2 + NADPH + H+ (R02581, EC 1.1.1.184, 1.1.1.189). Catalysed by carbonyl reductase 1: 128983966, 128985425, 128986867; carbonyl reductase 3: 128987498, 128987669.
  Prostaglandin E2 <=> Prostaglandin H2. Prostaglandin H2 <=> Prostaglandin E2 (R02265, EC 5.3.99.3). Catalysed by microsomal prostaglandin-E synthase 2: 128994762, 128995872; cytosolic prostaglandin-E synthase: 128991574, 128992683.
  N-Trimethyl-2-aminoethylphosphonate <=> CMP-N-trimethyl-2-aminoethylphosphonate. CTP + N-Trimethyl-2-aminoethylphosphonate <=> Diphosphate + CMP-N-trimethyl-2-aminoethylphosphonate (R02590, EC 2.7.7.15). Catalysed by choline-phosphate cytidylyltransferase: 128992630.
  beta-D-Fructose 6-phosphate <=> alpha-D-Glucose 6-phosphate. alpha-D-Glucose 6-phosphate <=> beta-D-Fructose 6-phosphate (R02740, EC 5.3.1.9). Catalysed by glucose-6-phosphate isomerase: 128996044, 129004726.
  2-Deoxy-D-ribose 1-phosphate <=> 2-Deoxy-D-ribose 5-phosphate (R02749, EC 5.4.2.7). Catalysed by phosphoglucomutase / phosphopentomutase: 128985668, 128986109.
  2-Deoxy-D-ribose 5-phosphate <=> D-Glyceraldehyde 3-phosphate. 2-Deoxy-D-ribose 5-phosphate <=> D-Glyceraldehyde 3-phosphate + Acetaldehyde (R01066, EC 4.1.2.4). Catalysed by deoxyribose-phosphate aldolase: Dera (129004360).
  2-Deoxy-D-ribose 5-phosphate <=> Deoxyribose. 2-Deoxy-D-ribose 5-phosphate + ADP <=> Deoxyribose + ATP (R02750, EC 2.7.1.15). Catalysed by ribokinase: 128985708.
  (3R)-3-Hydroxyacyl-[acyl-carrier protein] <=> trans-2,3-Dehydroacyl-[acyl-carrier protein]. (3R)-3-Hydroxyacyl-[acyl-carrier protein] <=> trans-2,3-Dehydroacyl-[acyl-carrier protein] + H2O (R10208, EC 4.2.1.-). Catalysed by 3-hydroxyacyl-thioester dehydratase, animal type: 128989252.
  P1,P4-Bis(5'-xanthosyl) tetraphosphate <=> XTP. P1,P4-Bis(5'-xanthosyl) tetraphosphate + H2O <=> XTP + Xanthosine 5'-phosphate (R02805, EC 3.6.1.17). Catalysed by bis(5'-nucleosidyl)-tetraphosphatase: 128992322, 128992529, 129004009.
  Pantetheine <=> Pantetheine 4'-phosphate. ATP + Pantetheine <=> ADP + Pantetheine 4'-phosphate (R02971, EC 2.7.1.33). Catalysed by type II pantothenate kinase: fbl.
  3-Mercaptolactate <=> Mercaptopyruvate. 3-Mercaptolactate + NAD+ <=> Mercaptopyruvate + NADH + H+ (R03104, EC 1.1.1.27). Catalysed by L-lactate dehydrogenase: 128994173.
  4-Trimethylammoniobutanal <=> 4-Trimethylammoniobutanoate. 4-Trimethylammoniobutanal + NAD+ + H2O <=> 4-Trimethylammoniobutanoate + NADH + H+ (R03283, EC 1.2.1.3). Catalysed by aldehyde dehydrogenase (NAD+): Aldh, 128983246; aldehyde dehydrogenase family 7 member A1: Aldh7A1.
  4-Trimethylammoniobutanoate <=> Carnitine. 4-Trimethylammoniobutanoate + 2-Oxoglutarate + Oxygen <=> Carnitine + Succinate + CO2 (R02397, EC 1.14.11.1). Catalysed by gamma-butyrobetaine dioxygenase: 128985854, 128991692, 128991698, 128992553.
  Pseudouridine <=> Pseudouridine 5'-phosphate. ATP + Pseudouridine <=> ADP + Pseudouridine 5'-phosphate (R03315, EC 2.7.1.83). Catalysed by pseudouridylate synthase / pseudouridine kinase: 129000928.
  Protein lysine <=> Procollagen 5-hydroxy-L-lysine. Protein lysine + 2-Oxoglutarate + Oxygen <=> Procollagen 5-hydroxy-L-lysine + Succinate + CO2 (R03376, EC 1.14.11.4). Catalysed by lysyl hydroxylase/galactosyltransferase/glucosyltransferase: 128991601, 128992403.
  Procollagen 5-hydroxy-L-lysine <=> 5-(D-Galactosyloxy)-L-lysine-procollagen. UDP-alpha-D-galactose + Procollagen 5-hydroxy-L-lysine <=> UDP + 5-(D-Galactosyloxy)-L-lysine-procollagen (R03380, EC 2.4.1.50). Catalysed by collagen beta-1,O-galactosyltransferase: 128995352, 129005759; lysyl hydroxylase/galactosyltransferase/glucosyltransferase: 128991601, 128992403.
  L-Hydroxylysine <=> 5-Phosphooxy-L-lysine. GTP + L-Hydroxylysine <=> GDP + 5-Phosphooxy-L-lysine (R03378, EC 2.7.1.81). Catalysed by hydroxylysine kinase: 128996133, 128996900.
  1D-myo-Inositol 3,4,5,6-tetrakisphosphate <=> 1D-myo-Inositol 1,3,4,5,6-pentakisphosphate. ATP + 1D-myo-Inositol 3,4,5,6-tetrakisphosphate <=> ADP + 1D-myo-Inositol 1,3,4,5,6-pentakisphosphate (R03479, EC 2.7.1.134). Catalysed by inositol-1,3,4-trisphosphate 5/6-kinase / inositol-tetrakisphosphate 1-kinase: 128985599.
  Vitamin K1 epoxide <=> Phylloquinol. Gla protein + Vitamin K1 epoxide + H2O <=> Gla protein precursor + Phylloquinol + CO2 + Oxygen (R05144, EC 4.1.1.90). Catalysed by vitamin K-dependent gamma-carboxylase: 128986236.
  2-Hydroxyglutarate <=> 2-Oxoglutarate. 2-Hydroxyglutarate + FAD <=> 2-Oxoglutarate + FADH2 (R03534, EC 1.1.99.2). Catalysed by 2-hydroxyglutarate dehydrogenase: L2HGDH (128988135).
  Carbamate <=> Carbamoyl phosphate. ATP + Carbamate <=> ADP + Carbamoyl phosphate (R01395, EC 6.3.5.5). Catalysed by carbamoyl-phosphate synthase / aspartate carbamoyltransferase / dihydroorotase: rudimentary.
  L-Selenocysteine <=> L-Alanine + Hydrogen selenide. L-Selenocysteine + Reduced acceptor <=> Hydrogen selenide + L-Alanine + Acceptor (R03599, EC 4.4.1.16). Catalysed by selenocysteine lyase: 129002325, 129002636.
  Hydrogen selenide <=> Selenophosphoric acid. ATP + Hydrogen selenide + H2O <=> AMP + Selenophosphoric acid + Orthophosphate (R03595, EC 2.7.9.3). Catalysed by selenide, water dikinase: 128994171, 128994179, 128996412, 128997229.
  Selenophosphoric acid <=> L-Selenocysteinyl-tRNA(Sec). O-Phosphoseryl-tRNA(Sec) + Selenophosphoric acid + H2O <=> L-Selenocysteinyl-tRNA(Sec) + 2 Orthophosphate (R08224, EC 2.9.1.2). Catalysed by O-phospho-L-seryl-tRNASec:L-selenocysteinyl-tRNA synthase: 128983752.
  Linoleate <=> Phosphatidylcholine. Phosphatidylcholine + H2O <=> 1-Acyl-sn-glycero-3-phosphocholine + Linoleate (R07064, EC 3.1.1.4). Catalysed by secretory phospholipase A2: 128981891, 128981907, GXIVsPLA2, 128998699; calcium-independent phospholipase A2: 129002129, 129004329.
  Glutaminyl-tRNA <=> L-Glutamine. ATP + L-Glutamine + tRNA(Gln) <=> AMP + Diphosphate + Glutaminyl-tRNA (R03652, EC 6.1.1.18). Catalysed by glutaminyl-tRNA synthetase: GlnRS (128994108).
  5,6-Dihydroxyindole <=> Indole-5,6-quinone. 2 5,6-Dihydroxyindole + Oxygen <=> 2 Indole-5,6-quinone + 2 H2O (R04884, EC 1.14.18.1). Catalysed by tyrosinase: 128997766.
  2-Dehydro-3-deoxy-L-fuconate <=> L-Fuconate. L-Fuconate <=> 2-Dehydro-3-deoxy-L-fuconate + H2O (R03688, EC 4.2.1.68). Catalysed by L-fuconate dehydratase: 128983109.
  Tryparedoxin <=> Tryparedoxin disulfide. 2'-Deoxyribonucleoside diphosphate + Tryparedoxin disulfide + H2O <=> Ribonucleoside diphosphate + Tryparedoxin (R08363, EC 1.17.4.1). Catalysed by ribonucleoside-diphosphate reductase subunit M1: RnrL; ribonucleoside-diphosphate reductase subunit M2: 129003837, 129004028.
  Protein lysine <=> Protein N6-methyl-L-lysine. Protein lysine + S-Adenosyl-L-methionine <=> Protein N6-methyl-L-lysine + S-Adenosyl-L-homocysteine (R03875, EC 2.1.1.354, 2.1.1.355, 2.1.1.356, 2.1.1.357, 2.1.1.360, 2.1.1.361). Catalysed by [histone H3]-lysine9 N-trimethyltransferase SUV39H: 128991507; [histone H3]-lysine9 N-trimethyltransferase EHMT: 128991607, 128992279; [histone H3]-lysine4/36 N-trimethyltransferase SMYD: Smyd3 (128993226); [histone H3]-lysine79 N-trimethyltransferase: gpp (128996241); [histone H4]-lysine20 N-methyltransferase SETD8: Set8 (128997949); [histone H3]-lysine27 N-trimethyltransferase EZH2: 128993213, 128993334; [histone H3]-lysine36 N-dimethyltransferase SETMAR: 128995624, 129003756.
  Protein N6-methyl-L-lysine <=> Protein N6,N6-dimethyl-L-lysine. S-Adenosyl-L-methionine + Protein N6-methyl-L-lysine <=> S-Adenosyl-L-homocysteine + Protein N6,N6-dimethyl-L-lysine (R04866, EC 2.1.1.354, 2.1.1.355, 2.1.1.356, 2.1.1.357, 2.1.1.360, 2.1.1.362). Catalysed by [histone H3]-lysine9 N-trimethyltransferase SUV39H: 128991507; [histone H3]-lysine9 N-trimethyltransferase EHMT: 128991607, 128992279; [histone H3]-lysine4/36 N-trimethyltransferase SMYD: Smyd3; [histone H3]-lysine79 N-trimethyltransferase: gpp; [histone H4]-N-methyl-L-lysine20 N-methyltransferase: Hmt4-20 (128988710); [histone H3]-lysine27 N-trimethyltransferase EZH2: 128993213, 128993334; [histone H3]-lysine36 N-dimethyltransferase SETMAR: 128995624, 129003756.
  Protein N6,N6-dimethyl-L-lysine <=> Protein N6,N6,N6-trimethyl-L-lysine. S-Adenosyl-L-methionine + Protein N6,N6-dimethyl-L-lysine <=> S-Adenosyl-L-homocysteine + Protein N6,N6,N6-trimethyl-L-lysine (R04867, EC 2.1.1.354, 2.1.1.355, 2.1.1.356, 2.1.1.360, 2.1.1.366). Catalysed by [histone H3]-lysine9 N-trimethyltransferase SUV39H: 128991507; [histone H3]-lysine9 N-trimethyltransferase EHMT: 128991607, 128992279; [histone H3]-N6,N6-dimethyl-lysine9 N-methyltransferase: egg (128991472); [histone H3]-lysine4/36 N-trimethyltransferase SMYD: Smyd3; [histone H3]-lysine79 N-trimethyltransferase: gpp; [histone H3]-lysine27 N-trimethyltransferase EZH2: 128993213, 128993334.
  Glutaminyl-tRNA <=> L-Glutamyl-tRNA(Gln). Glutaminyl-tRNA + L-Glutamate + Orthophosphate + ADP <=> L-Glutamyl-tRNA(Gln) + L-Glutamine + ATP + H2O (R03905, EC 6.3.5.7). Catalysed by aspartyl-tRNA(Asn)/glutamyl-tRNA(Gln) amidotransferase subunit A: 128985565, 128986573; aspartyl-tRNA(Asn)/glutamyl-tRNA(Gln) amidotransferase subunit B: GatB (128994631); aspartyl-tRNA(Asn)/glutamyl-tRNA(Gln) amidotransferase subunit C: GatC (128984066).
  3-Hydroxyisovaleryl-CoA <=> 3-Methylcrotonyl-CoA. 3-Hydroxyisovaleryl-CoA <=> 3-Methylcrotonyl-CoA + H2O (R04137, EC 4.2.1.17). Catalysed by enoyl-CoA hydratase: 129002562, 129004155; enoyl-CoA hydratase / long-chain 3-hydroxyacyl-CoA dehydrogenase: Mtpalpha.
  2-Acyl-1-alkyl-sn-glycero-3-phosphate <=> 1-Alkyl-2-acylglycerol. 2-Acyl-1-alkyl-sn-glycero-3-phosphate + H2O <=> 1-Alkyl-2-acylglycerol + Orthophosphate (R04162, EC 3.1.3.4). Catalysed by phospholipid phosphatase: 128996387, 128996496, 128996702, 128996789, 129005177.
  Globoside <=> alpha-D-Galactosyl-(1->4)-beta-D-galactosyl-(1->4)-beta-D-glucosyl-(1<->1)-ceramide. alpha-D-Galactosyl-(1->4)-beta-D-galactosyl-(1->4)-beta-D-glucosyl-(1<->1)-ceramide + N-Acetyl-D-galactosamine <=> Globoside + H2O (R04184, EC 3.2.1.52). Catalysed by hexosaminidase: 128982929, 128986714, 128987409, Hexo2.
  (2S,3S)-3-Hydroxy-2-methylbutanoyl-CoA <=> 2-Methylacetoacetyl-CoA. (2S,3S)-3-Hydroxy-2-methylbutanoyl-CoA + NAD+ <=> 2-Methylacetoacetyl-CoA + NADH + H+ (R04203, EC 1.1.1.35). Catalysed by 3-hydroxyacyl-CoA dehydrogenase: 128989622, 128990055.
  (2S,3S)-3-Hydroxy-2-methylbutanoyl-CoA <=> 2-Methylbut-2-enoyl-CoA. (2S,3S)-3-Hydroxy-2-methylbutanoyl-CoA <=> 2-Methylbut-2-enoyl-CoA + H2O (R04204, EC 4.2.1.17). Catalysed by enoyl-CoA hydratase: 129002562, 129004155; enoyl-CoA hydratase / long-chain 3-hydroxyacyl-CoA dehydrogenase: Mtpalpha.
  2-Methylbut-2-enoyl-CoA <=> (S)-2-Methylbutanoyl-CoA. (S)-2-Methylbutanoyl-CoA + Acceptor <=> 2-Methylbut-2-enoyl-CoA + Reduced acceptor (R03172, EC 1.3.8.1, 1.3.8.5, 1.3.8.7). Catalysed by butyryl-CoA dehydrogenase: 128998100, 128998176; acyl-CoA dehydrogenase: Mcad; short-chain 2-methylacyl-CoA dehydrogenase: 129004648.
  2-Aminoethylphosphonate <=> CMP-2-aminoethylphosphonate. CTP + 2-Aminoethylphosphonate <=> Diphosphate + CMP-2-aminoethylphosphonate (R04247, EC 2.7.7.14). Catalysed by ethanolamine-phosphate cytidylyltransferase: Pect.
  CMP-2-aminoethylphosphonate <=> Diacylglyceryl-2-aminoethylphosphonate. CMP-2-aminoethylphosphonate + 1,2-Diacyl-sn-glycerol <=> CMP + Diacylglyceryl-2-aminoethylphosphonate (R04920, EC 2.7.8.1). Catalysed by ethanolaminephosphotransferase: bbc, 128994113, 129005491.
  O-1-Alk-1-enyl-2-acyl-sn-glycero-3-phosphoethanolamine <=> 1-Alkyl-2-acylglycerophosphoethanolamine. 1-Alkyl-2-acylglycerophosphoethanolamine + 2 Ferrocytochrome b5 + Oxygen + 2 H+ <=> O-1-Alk-1-enyl-2-acyl-sn-glycero-3-phosphoethanolamine + 2 Ferricytochrome b5 + 2 H2O (R04571, EC 1.14.19.77). Catalysed by plasmanylethanolamine desaturase: 128999500, 129001058.
  O-1-Alk-1-enyl-2-acyl-sn-glycero-3-phosphoethanolamine <=> 1-Alkenyl-2-acylglycerol. O-1-Alk-1-enyl-2-acyl-sn-glycero-3-phosphoethanolamine + CMP <=> 1-Alkenyl-2-acylglycerol + CDP-ethanolamine (R07384, EC 2.7.8.1). Catalysed by ethanolaminephosphotransferase: bbc, 128994113, 129005491.

This pathway is Metabolic pathways - Macrosteles quadrilineatus (aster leafhopper).
KEGG pathway mqu01100
